AGORA2 Acinetobacter baumannii Naval 18: Peptide metabolism
Organism: Acinetobacter baumannii Naval 18
18 reactions and 6 genes.

reaction | equation | compartment | EC | gene rule | PMID
Hydrolysis of L-alanyl-L-aspartate | L-alanyl-L-aspartate + H2O <=> L-alanine + L-aspartate | cytosol | 3.4.11.23 | (Acinetobacter_baumannii_Naval_18__.RAST.CDS.2119 or Acinetobacter_baumannii_Naval_18__.RAST.CDS.2699) or Acinetobacter_baumannii_Naval_18__.RAST.CDS.3448 or (Acinetobacter_baumannii_Naval_18__.RAST.CDS.2794 or Acinetobacter_baumannii_Naval_18__.RAST.CDS.2379) or Acinetobacter_baumannii_Naval_18__.RAST.CDS.2593 | -
Hydrolysis of L-alanyl-L-glutamine | L-alanyl-L-glutamine + H2O <=> L-alanine + L-glutamine | cytosol | 3.4.11.23 | (Acinetobacter_baumannii_Naval_18__.RAST.CDS.2699 or Acinetobacter_baumannii_Naval_18__.RAST.CDS.2119) or Acinetobacter_baumannii_Naval_18__.RAST.CDS.3448 or (Acinetobacter_baumannii_Naval_18__.RAST.CDS.2379 or Acinetobacter_baumannii_Naval_18__.RAST.CDS.2794) or Acinetobacter_baumannii_Naval_18__.RAST.CDS.2593 | -
Hydrolysis of L-alanyl-L-glutamate | L-alanyl-L-glutamate + H2O <=> L-alanine + L-glutamate | cytosol | 3.4.11.23 | (Acinetobacter_baumannii_Naval_18__.RAST.CDS.2699 or Acinetobacter_baumannii_Naval_18__.RAST.CDS.2119) or Acinetobacter_baumannii_Naval_18__.RAST.CDS.3448 or (Acinetobacter_baumannii_Naval_18__.RAST.CDS.2794 or Acinetobacter_baumannii_Naval_18__.RAST.CDS.2379) or Acinetobacter_baumannii_Naval_18__.RAST.CDS.2593 | -
Hydrolysis of L-alanylglycine | L-alanylglycine + H2O <=> L-alanine + Glycine | cytosol | 3.4.11.23 | (Acinetobacter_baumannii_Naval_18__.RAST.CDS.2699 or Acinetobacter_baumannii_Naval_18__.RAST.CDS.2119) or Acinetobacter_baumannii_Naval_18__.RAST.CDS.3448 or (Acinetobacter_baumannii_Naval_18__.RAST.CDS.2794 or Acinetobacter_baumannii_Naval_18__.RAST.CDS.2379) or Acinetobacter_baumannii_Naval_18__.RAST.CDS.2593 | -
Hydrolysis of L-alanyl-L-histidine | L-alanyl-L-histidine + H2O <=> L-alanine + L-histidine | cytosol | 3.4.11.23 | (Acinetobacter_baumannii_Naval_18__.RAST.CDS.2699 or Acinetobacter_baumannii_Naval_18__.RAST.CDS.2119) or Acinetobacter_baumannii_Naval_18__.RAST.CDS.3448 or (Acinetobacter_baumannii_Naval_18__.RAST.CDS.2379 or Acinetobacter_baumannii_Naval_18__.RAST.CDS.2794) or Acinetobacter_baumannii_Naval_18__.RAST.CDS.2593 | -
Hydrolysis of L-alanyl-L-leucine | L-alanyl-L-leucine + H2O <=> L-alanine + L-leucine | cytosol | 3.4.11.23 | (Acinetobacter_baumannii_Naval_18__.RAST.CDS.2119 or Acinetobacter_baumannii_Naval_18__.RAST.CDS.2699) or Acinetobacter_baumannii_Naval_18__.RAST.CDS.3448 or (Acinetobacter_baumannii_Naval_18__.RAST.CDS.2379 or Acinetobacter_baumannii_Naval_18__.RAST.CDS.2794) or Acinetobacter_baumannii_Naval_18__.RAST.CDS.2593 | -
Hydrolysis of L-alanyl-L-threonine | L-alanyl-L-threonine + H2O <=> L-alanine + L-threonine | cytosol | 3.4.11.23 | (Acinetobacter_baumannii_Naval_18__.RAST.CDS.2699 or Acinetobacter_baumannii_Naval_18__.RAST.CDS.2119) or Acinetobacter_baumannii_Naval_18__.RAST.CDS.3448 or (Acinetobacter_baumannii_Naval_18__.RAST.CDS.2794 or Acinetobacter_baumannii_Naval_18__.RAST.CDS.2379) or Acinetobacter_baumannii_Naval_18__.RAST.CDS.2593 | -
Hydrolysis of L-methionyl-L-alanine | H2O + L-methionyl-L-alanine <=> L-alanine + L-methionine | cytosol | 3.4.11.23 | (Acinetobacter_baumannii_Naval_18__.RAST.CDS.2699 or Acinetobacter_baumannii_Naval_18__.RAST.CDS.2119) or Acinetobacter_baumannii_Naval_18__.RAST.CDS.3448 or (Acinetobacter_baumannii_Naval_18__.RAST.CDS.2379 or Acinetobacter_baumannii_Naval_18__.RAST.CDS.2794) or Acinetobacter_baumannii_Naval_18__.RAST.CDS.2593 | -
Hydrolysis of Glycyl-L-methionine | Glycyl-L-methionine + H2O <=> Glycine + L-methionine | cytosol | 3.4.11.23 | (Acinetobacter_baumannii_Naval_18__.RAST.CDS.2119 or Acinetobacter_baumannii_Naval_18__.RAST.CDS.2699) or Acinetobacter_baumannii_Naval_18__.RAST.CDS.3448 or (Acinetobacter_baumannii_Naval_18__.RAST.CDS.2794 or Acinetobacter_baumannii_Naval_18__.RAST.CDS.2379) or Acinetobacter_baumannii_Naval_18__.RAST.CDS.2593 | -
Hydrolysis of Glycyl-L-asparagine | Glycyl-L-asparagine + H2O <=> L-asparagine + Glycine | cytosol | 3.4.11.23 | (Acinetobacter_baumannii_Naval_18__.RAST.CDS.2119 or Acinetobacter_baumannii_Naval_18__.RAST.CDS.2699) or Acinetobacter_baumannii_Naval_18__.RAST.CDS.3448 or (Acinetobacter_baumannii_Naval_18__.RAST.CDS.2794 or Acinetobacter_baumannii_Naval_18__.RAST.CDS.2379) or Acinetobacter_baumannii_Naval_18__.RAST.CDS.2593 | -
Hydrolysis of Glycyl-L-aspartate | Glycyl-L-aspartate + H2O <=> L-aspartate + Glycine | cytosol | 3.4.11.23 | (Acinetobacter_baumannii_Naval_18__.RAST.CDS.2119 or Acinetobacter_baumannii_Naval_18__.RAST.CDS.2699) or Acinetobacter_baumannii_Naval_18__.RAST.CDS.3448 or (Acinetobacter_baumannii_Naval_18__.RAST.CDS.2794 or Acinetobacter_baumannii_Naval_18__.RAST.CDS.2379) or Acinetobacter_baumannii_Naval_18__.RAST.CDS.2593 | -
Hydrolysis of Glycyl-L-glutamine | Glycyl-L-glutamine + H2O <=> L-glutamine + Glycine | cytosol | 3.4.11.23 | (Acinetobacter_baumannii_Naval_18__.RAST.CDS.2699 or Acinetobacter_baumannii_Naval_18__.RAST.CDS.2119) or Acinetobacter_baumannii_Naval_18__.RAST.CDS.3448 or (Acinetobacter_baumannii_Naval_18__.RAST.CDS.2379 or Acinetobacter_baumannii_Naval_18__.RAST.CDS.2794) or Acinetobacter_baumannii_Naval_18__.RAST.CDS.2593 | -
Hydrolysis of Glycyl-L-glutamate | Glycyl-L-glutamate + H2O <=> L-glutamate + Glycine | cytosol | 3.4.11.23 | (Acinetobacter_baumannii_Naval_18__.RAST.CDS.2699 or Acinetobacter_baumannii_Naval_18__.RAST.CDS.2119) or Acinetobacter_baumannii_Naval_18__.RAST.CDS.3448 or (Acinetobacter_baumannii_Naval_18__.RAST.CDS.2379 or Acinetobacter_baumannii_Naval_18__.RAST.CDS.2794) or Acinetobacter_baumannii_Naval_18__.RAST.CDS.2593 | -
Hydrolysis of Glycylleucine | Glycylleucine + H2O <=> Glycine + L-leucine | cytosol | 3.4.11.2 | (Acinetobacter_baumannii_Naval_18__.RAST.CDS.2119 or Acinetobacter_baumannii_Naval_18__.RAST.CDS.2699) or Acinetobacter_baumannii_Naval_18__.RAST.CDS.3448 or (Acinetobacter_baumannii_Naval_18__.RAST.CDS.2379 or Acinetobacter_baumannii_Naval_18__.RAST.CDS.2794) or Acinetobacter_baumannii_Naval_18__.RAST.CDS.2593 | -
Hydrolysis of Glycylphenylalanine | Glycylphenylalanine + H2O <=> Glycine + L-phenylalanine | cytosol | 3.4.11.2 | (Acinetobacter_baumannii_Naval_18__.RAST.CDS.2119 or Acinetobacter_baumannii_Naval_18__.RAST.CDS.2699) or Acinetobacter_baumannii_Naval_18__.RAST.CDS.3448 or (Acinetobacter_baumannii_Naval_18__.RAST.CDS.2379 or Acinetobacter_baumannii_Naval_18__.RAST.CDS.2794) or Acinetobacter_baumannii_Naval_18__.RAST.CDS.2593 | -
Hydrolysis of Prolylglycine | Glycylproline + H2O <=> Glycine + L-proline | cytosol | 3.4.13.18 | (Acinetobacter_baumannii_Naval_18__.RAST.CDS.2699 or Acinetobacter_baumannii_Naval_18__.RAST.CDS.2119) or Acinetobacter_baumannii_Naval_18__.RAST.CDS.3448 or (Acinetobacter_baumannii_Naval_18__.RAST.CDS.2794 or Acinetobacter_baumannii_Naval_18__.RAST.CDS.2379) or Acinetobacter_baumannii_Naval_18__.RAST.CDS.2593 | -
Hydrolysis of Glycyl-L-tyrosine | Glycyl-L-tyrosine + H2O <=> Glycine + L-tyrosine | cytosol | 3.4.11.23 | (Acinetobacter_baumannii_Naval_18__.RAST.CDS.2119 or Acinetobacter_baumannii_Naval_18__.RAST.CDS.2699) or Acinetobacter_baumannii_Naval_18__.RAST.CDS.3448 or (Acinetobacter_baumannii_Naval_18__.RAST.CDS.2379 or Acinetobacter_baumannii_Naval_18__.RAST.CDS.2794) or Acinetobacter_baumannii_Naval_18__.RAST.CDS.2593 | -
Gly-Cys aminopeptidase | Gly-Cys + H2O => L-cysteine + Glycine | cytosol | - | (Acinetobacter_baumannii_Naval_18__.RAST.CDS.2119 or Acinetobacter_baumannii_Naval_18__.RAST.CDS.2699) or Acinetobacter_baumannii_Naval_18__.RAST.CDS.3448 or (Acinetobacter_baumannii_Naval_18__.RAST.CDS.2379 or Acinetobacter_baumannii_Naval_18__.RAST.CDS.2794) or Acinetobacter_baumannii_Naval_18__.RAST.CDS.2593 | -

Genes: Acinetobacter_baumannii_Naval_18__.RAST.CDS.2119, Acinetobacter_baumannii_Naval_18__.RAST.CDS.2699, Acinetobacter_baumannii_Naval_18__.RAST.CDS.3448, Acinetobacter_baumannii_Naval_18__.RAST.CDS.2794, Acinetobacter_baumannii_Naval_18__.RAST.CDS.2379, Acinetobacter_baumannii_Naval_18__.RAST.CDS.2593